Transport, extracellular in Clostridium sulfidigenes 113A
Subsystem of EMBL GEMs Clostridium sulfidigenes 113A, a genome-scale metabolic model of Clostridium sulfidigenes 113A. It holds 40 reactions and 19 genes.
The model file names no subsystems; reactions are grouped by the subsystem or pathway that their identifiers have in BiGG, VMH, KEGG or MetaCyc, so a group may be only a fragment of its pathway.

1. Acetoacetate transport via proton symport (ACACt2)
   Acetoacetate [extracellular space] + H+ [extracellular space] <=> Acetoacetate [cytosol] + H+ [cytosol]
   Genes: WP_035132033.1

2. Acetaldehyde reversible transport (ACALDt)
   Acetaldehyde [extracellular space] <=> Acetaldehyde [cytosol]
   Genes: none (spontaneous)

3. Alpha ketoglutaratemalate transporter (AKGMAL)
   2-Oxoglutarate [cytosol] + L-Malate [extracellular space] <=> L-Malate [cytosol] + 2-Oxoglutarate [extracellular space]
   Genes: WP_035134680.1

4. L alanine reversible transport via proton symport (ALAt2r)
   L-Alanine [extracellular space] + H+ [extracellular space] <=> L-Alanine [cytosol] + H+ [cytosol]
   Genes: WP_035133685.1 or WP_035133863.1

5. Alanine-Sodium symporter (ALAt4)
   L-Alanine [extracellular space] + Sodium [extracellular space] => L-Alanine [cytosol] + Sodium [cytosol]
   Genes: WP_035133685.1

6. L arganine reversible transport via proton symport (ARGt2r)
   L-Arginine [extracellular space] + H+ [extracellular space] => L-Arginine [cytosol] + H+ [cytosol]
   Genes: WP_035132112.1

7. Butyrate transport via proton symport, reversible (BUTt2r)
   Butyrate (n-C4:0) [extracellular space] + H+ [extracellular space] <=> Butyrate (n-C4:0) [cytosol] + H+ [cytosol]
   Genes: WP_035132033.1

8. Benzoate transport (diffusion) (BZt)
   Benzoate [extracellular space] <=> Benzoate [cytosol]
   Genes: none (spontaneous)

9. Lysine/Cadaverine antiporter (CADVt)
   1,5-Diaminopentane [cytosol] + H+ [extracellular space] + L-Lysine [extracellular space] => H+ [cytosol] + L-Lysine [cytosol] + 1,5-Diaminopentane [extracellular space]

10. Choline transport via proton symport (CHLt2)
   Choline [extracellular space] + H+ [extracellular space] <=> Choline [cytosol] + H+ [cytosol]

11. Citrate transport via sodium symport (CITt4_1)
   Citrate [extracellular space] + Sodium [extracellular space] => Citrate [cytosol] + Sodium [cytosol]
   Genes: WP_035133559.1

12. CO2 transporter via diffusion (CO2t)
   CO2 [extracellular space] <=> CO2 [cytosol]
   Genes: none (spontaneous)

13. Deoxyadenosine transport in via proton symport (DADNt2)
   Deoxyadenosine [extracellular space] + H+ [extracellular space] => Deoxyadenosine [cytosol] + H+ [cytosol]
   Genes: WP_035134704.1

14. Deoxycytidine transport in via proton symport (DCYTt2)
   Deoxycytidine [extracellular space] + H+ [extracellular space] => Deoxycytidine [cytosol] + H+ [cytosol]
   Genes: WP_035134704.1

15. Deoxyribose transport via ABC system (DRIBabc)
   ATP [cytosol] + H2O [cytosol] + Deoxyribose [extracellular space] => ADP [cytosol] + H+ [cytosol] + Phosphate [cytosol] + Deoxyribose [cytosol]

16. Deoxyuridine transport in via proton symport (DURIt2)
   Deoxyuridine [extracellular space] + H+ [extracellular space] => Deoxyuridine [cytosol] + H+ [cytosol]
   Genes: WP_035134704.1

17. Glycine reversible transport via proton symport (GLYt2r)
   Glycine [extracellular space] + H+ [extracellular space] <=> Glycine [cytosol] + H+ [cytosol]
   Genes: WP_035133685.1

18. Glutathione transport (GTHRDt2)
   Reduced glutathione [extracellular space] => Reduced glutathione [cytosol]

19. Guanine reversible transport via proton symport (GUAt2r)
   Guanine [extracellular space] + H+ [extracellular space] => Guanine [cytosol] + H+ [cytosol]
   Genes: WP_035132699.1

20. H2O transport via diffusion (H2Ot)
   H2O [extracellular space] <=> H2O [cytosol]
   Genes: none (spontaneous)

21. H2St
   Hydrogen sulfide [extracellular space] <=> Hydrogen sulfide [cytosol]
   Genes: none (spontaneous)

22. Hypoxanthine reversible transport via proton symport (HXANt2r)
   H+ [extracellular space] + Hypoxanthine [extracellular space] => H+ [cytosol] + Hypoxanthine [cytosol]
   Genes: WP_035132699.1

23. L-idonate transport via proton symport, reversible (IDONt2r), EC 3.6.3
   H+ [extracellular space] + L-Idonate [extracellular space] <=> H+ [cytosol] + L-Idonate [cytosol]
   Genes: WP_035131188.1

24. Indole transport via proton symport, reversible (INDOLEt2r)
   H+ [extracellular space] + Indole [extracellular space] <=> H+ [cytosol] + Indole [cytosol]

25. Potassium reversible transport  via proton symport (Kt2r)
   H+ [extracellular space] + Potassium [extracellular space] => H+ [cytosol] + Potassium [cytosol]
   Genes: WP_035134357.1 or (WP_035134356.1 and WP_035134357.1)

26. L lactate reversible transport via proton symport (L_LACt2r)
   H+ [extracellular space] + L-Lactate [extracellular space] <=> H+ [cytosol] + L-Lactate [cytosol]

27. Sodium proton antiporter  HNA is 11 (NAt3_1)
   Sodium [cytosol] + H+ [extracellular space] => H+ [cytosol] + Sodium [extracellular space]
   Genes: WP_035133164.1 or WP_051824004.1 or WP_084178060.1

28. Ammonia reversible transport (NH4t)
   Ammonium [extracellular space] <=> Ammonium [cytosol]
   Genes: none (spontaneous)

29. NO transport (diffusion) (NOt)
   Nitric oxide [extracellular space] <=> Nitric oxide [cytosol]

30. O2 transport  diffusion (O2t)
   O2 [extracellular space] <=> O2 [cytosol]
   Genes: none (spontaneous)

31. Pantothenate sodium symporter (PNTOt4)
   Sodium [extracellular space] + (R)-Pantothenate [extracellular space] <=> Sodium [cytosol] + (R)-Pantothenate [cytosol]
   Genes: WP_051824091.1

32. Putrescine/ornithine antiporter (PTRCORNt7)
   Ornithine [cytosol] + Putrescine [extracellular space] <=> Putrescine [cytosol] + Ornithine [extracellular space]
   Genes: WP_035133447.1

33. L-serine via sodium symport (SERt4)
   Sodium [extracellular space] + L-Serine [extracellular space] => Sodium [cytosol] + L-Serine [cytosol]
   Genes: WP_035130635.1

34. Spermidine transport out via proton antiport (SPMDt3)
   Spermidine [cytosol] + H+ [extracellular space] => H+ [cytosol] + Spermidine [extracellular space]

35. L-threonine  via sodium symport (THRt4)
   Sodium [extracellular space] + L-Threonine [extracellular space] => Sodium [cytosol] + L-Threonine [cytosol]
   Genes: WP_035130635.1

36. Uracil transport via facilated diffusion (URAt)
   Uracil [extracellular space] <=> Uracil [cytosol]
   Genes: WP_035132984.1

37. Urea transport via facilitate diffusion (UREAt)
   Urea [extracellular space] <=> Urea [cytosol]

38. Uridine transport in via proton symport (URIt2)
   H+ [extracellular space] + Uridine [extracellular space] => H+ [cytosol] + Uridine [cytosol]
   Genes: WP_035134704.1

39. Citrate transport via succinate antiport (CITt7)
   Succinate [cytosol] + Citrate [extracellular space] => Citrate [cytosol] + Succinate [extracellular space]
   Genes: WP_035134680.1

40. Succinate transport via proton symport (SUCCt2r)
   H+ [extracellular space] + Succinate [extracellular space] <=> H+ [cytosol] + Succinate [cytosol]
   Genes: WP_035133096.1